One subsystem of iML1515_trimmed (MathCancer/PhysiCell), a genome-scale metabolic model of Escherichia coli str. K-12 substr. MG1655: 42 reactions and 16 genes.
The model file names no subsystems; reactions are grouped by the subsystem or pathway that their identifiers have in BiGG, VMH, KEGG or MetaCyc, so a group may be only a fragment of its pathway.

1. Acyl-CoA dehydrogenase (octadecanoyl-CoA)
   FAD + Stearoyl-CoA (n-C18:0CoA) <=> FADH2 + Trans-Octadec-2-enoyl-CoA  (cytosol)
   Genes: fadE [b0221]

2. 3-hydroxyacyl-CoA dehydratase (3-hydroxyoctadecanoyl-CoA), EC 4.2.1.134, 4.2.1.17
   (S)-3-Hydroxyoctadecanoyl-CoA <=> H2O + Trans-Octadec-2-enoyl-CoA  (cytosol)
   Genes: fadJ [b2341] or fadB [b3846]

3. 3-cis-2-trans-enoyl-CoA isomerase, EC 5.3.3.8
   Octadecenoyl-CoA (n-C18:1CoA) <=> Trans-Octadec-2-enoyl-CoA  (cytosol)
   Genes: fadB [b3846]

4. Acyl-CoA dehydrogenase (dodecanoyl-CoA), EC 1.3.99.3, 1.3.99.-, 1.3.3.6, 1.3.8.8, 1.3.8.7
   Dodecanoyl-CoA (n-C12:0CoA) + FAD <=> Trans-Dodec-2-enoyl-CoA + FADH2  (cytosol)
   Genes: fadE [b0221]

5. 3-hydroxyacyl-CoA dehydratase (3-hydroxydodecanoyl-CoA), EC 4.2.1.17, 4.2.1.74
   (S)-3-Hydroxydodecanoyl-CoA <=> Trans-Dodec-2-enoyl-CoA + H2O  (cytosol)
   Genes: fadJ [b2341] or fadB [b3846]

6. Acyl-CoA dehydrogenase (octanoyl-CoA), EC 1.3.99.3, 1.3.99.-, 1.3.3.6, 1.3.8.8, 1.3.8.7
   FAD + Octanoyl-CoA (n-C8:0CoA) <=> FADH2 + Trans-Oct-2-enoyl-CoA  (cytosol)
   Genes: fadE [b0221]

7. 3-hydroxyacyl-CoA dehydratase (3-hydroxyoctanoyl-CoA), EC 4.2.1.17, 4.2.1.74
   (S)-3-Hydroxyoctanoyl-CoA <=> H2O + Trans-Oct-2-enoyl-CoA  (cytosol)
   Genes: fadJ [b2341] or fadB [b3846]

8. Acyl-CoA dehydrogenase (hexanoyl-CoA), EC 1.3.99.3
   FAD + Hexanoyl-CoA (n-C6:0CoA) <=> FADH2 + Trans-Hex-2-enoyl-CoA  (cytosol)
   Genes: fadE [b0221]

9. 3-hydroxyacyl-CoA dehydratase (3-hydroxyhexanoyl-CoA), EC 4.2.1.17, 4.2.1.74
   (S)-3-Hydroxyhexanoyl-CoA <=> H2O + Trans-Hex-2-enoyl-CoA  (cytosol)
   Genes: fadJ [b2341] or fadB [b3846]

10. Acyl-CoA dehydrogenase (decanoyl-CoA), EC 1.3.99.3
   Decanoyl-CoA (n-C10:0CoA) + FAD <=> Trans-Dec-2-enoyl-CoA + FADH2  (cytosol)
   Genes: fadE [b0221]

11. 3-hydroxyacyl-CoA dehydratase (3-hydroxydecanoyl-CoA), EC 4.2.1.17, 4.2.1.74
   (S)-3-Hydroxydecanoyl-CoA <=> Trans-Dec-2-enoyl-CoA + H2O  (cytosol)
   Genes: fadJ [b2341] or fadB [b3846]

12. Acyl-CoA dehydrogenase (tetradecanoyl-CoA), EC 1.3.99.3, 1.3.8.9, 1.3.99.-, 1.3.3.6, 1.3.8.8, 1.3.8.7
   FAD + Tetradecanoyl-CoA (n-C14:0CoA) <=> FADH2 + Trans-Tetradec-2-enoyl-CoA  (cytosol)
   Genes: fadE [b0221]

13. 3-hydroxyacyl-CoA dehydratase (3-hydroxytetradecanoyl-CoA), EC 4.2.1.17, 4.2.1.74
   (S)-3-Hydroxytetradecanoyl-CoA <=> H2O + Trans-Tetradec-2-enoyl-CoA  (cytosol)
   Genes: fadJ [b2341] or fadB [b3846]

14. 3-cis-2-trans-enoyl-CoA isomerase, EC 5.3.3.8
   Tetradecenoyl-CoA (n-C14:1CoA) <=> Trans-Tetradec-2-enoyl-CoA  (cytosol)
   Genes: fadB [b3846]

15. 3-hydroxyacyl-CoA dehydrogenase (3-oxooctadecanoyl-CoA), peroxisomal, EC 1.1.1.35
   3-Oxooctadecanoyl-CoA + H+ + NADH <=> (S)-3-Hydroxyoctadecanoyl-CoA + NAD+  (cytosol)
   Genes: fadB [b3846] or fadJ [b2341]

16. Acetyl-CoA acyltransferase (hexadecanoyl-CoA), (r)
   3-Oxooctadecanoyl-CoA + CoA <=> Acetyl-CoA + Palmitoyl-CoA (n-C16:0CoA)  (cytosol)
   Genes: fadI [b2342] or fadA [b3845]

17. Acetyl-CoA carboxylase, EC 6.4.1.2
   Acetyl-CoA + ATP + Bicarbonate => ADP + H+ + Malonyl CoA + Phosphate  (cytosol)
   Genes: accD [b2316] and accB [b3255] and accC [b3256] and accA [b0185]

18. Malonyl-CoA-ACP transacylase, EC 2.3.1.85, 2.3.1.86, 2.3.1.0, 2.3.1.39, 2.3.1.-
   Acyl carrier protein + Malonyl CoA <=> CoA + Malonyl-[acyl-carrier protein]  (cytosol)
   Genes: acpP [b1094] and fabD [b1092]

19. Beta-ketoacyl-ACP synthase, EC 2.3.1.180, 2.3.1.85, 2.3.1.86, 2.3.1.179, 2.3.1.-, 2.3.1.41
   Acetyl-ACP + H+ + Malonyl-[acyl-carrier protein] => Acyl carrier protein + Acetoacetyl-ACP + CO2  (cytosol)
   Genes: fabB [b2323] or fabF [b1095]

20. Acetyl-CoA ACP transacylase, EC 2.3.1.180, 2.3.1.85, 2.3.1.86, 2.3.1.179, 2.3.1.-, 2.3.1.38, 2.3.1.41
   Acyl carrier protein + Acetyl-CoA <=> Acetyl-ACP + CoA  (cytosol)
   Genes: acpP [b1094] and fabH [b1091]

21. Malonyl-ACP decarboxylase, EC 4.1.1.87
   H+ + Malonyl-[acyl-carrier protein] => Acetyl-ACP + CO2  (cytosol)
   Genes: fabB [b2323]

22. Beta-ketoacyl-ACP synthase (2), EC 2.3.1.180
   Acetyl-CoA + H+ + Malonyl-[acyl-carrier protein] => Acetoacetyl-ACP + CO2 + CoA  (cytosol)
   Genes: fabH [b1091]

23. Acetyl-CoA C-acyltransferase (tetradecanoyl-CoA) (r), EC 2.3.1.9, 2.3.1.16, 2.3.1.155
   Acetyl-CoA + Tetradecanoyl-CoA (n-C14:0CoA) <=> 3-Oxohexadecanoyl-CoA + CoA  (cytosol)
   Genes: fadI [b2342] or fadA [b3845]

24. 3-hydroxyacyl-CoA dehydrogenase (3-oxohexadecanoyl-CoA), EC 1.1.1.35, 1.1.1.211
   3-Oxohexadecanoyl-CoA + H+ + NADH <=> (S)-3-Hydroxyhexadecanoyl-CoA + NAD+  (cytosol)
   Genes: fadJ [b2341] or fadB [b3846]

25. 3-hydroxyacyl-CoA dehydratase (3-hydroxyhexadecanoyl-CoA), EC 4.2.1.17, 4.2.1.74
   (S)-3-Hydroxyhexadecanoyl-CoA <=> H2O + Trans-Hexadec-2-enoyl-CoA  (cytosol)
   Genes: fadJ [b2341] or fadB [b3846]

26. Acyl-CoA dehydrogenase (hexadecanoyl-CoA), EC 1.3.99.3, 1.3.8.9, 1.3.99.-, 1.3.3.6, 1.3.8.8, 1.3.8.7
   FAD + Palmitoyl-CoA (n-C16:0CoA) <=> FADH2 + Trans-Hexadec-2-enoyl-CoA  (cytosol)
   Genes: fadE [b0221]

27. 3-cis-2-trans-enoyl-CoA isomerase, EC 5.3.3.8
   Hexadecenoyl-CoA (n-C16:1CoA) <=> Trans-Hexadec-2-enoyl-CoA  (cytosol)
   Genes: fadB [b3846]

28. Acetyl-CoA C-acyltransferase (butanoyl-CoA) (r), EC 2.3.1.9, 2.3.1.16
   Acetyl-CoA + Butanoyl-CoA <=> 3-Oxohexanoyl-CoA + CoA  (cytosol)
   Genes: fadI [b2342] or fadA [b3845]

29. 3-hydroxyacyl-CoA dehydrogenase (3-oxohexanoyl-CoA), EC 1.1.1.35, 1.1.1.211
   3-Oxohexanoyl-CoA + H+ + NADH <=> (S)-3-Hydroxyhexanoyl-CoA + NAD+  (cytosol)
   Genes: fadB [b3846] or fadJ [b2341]

30. Acetyl-CoA C-acyltransferase (hexanoyl-CoA) (r), EC 2.3.1.9
   Acetyl-CoA + Hexanoyl-CoA (n-C6:0CoA) <=> 3-Oxooctanoyl-CoA + CoA  (cytosol)
   Genes: fadI [b2342] or fadA [b3845]

31. 3-hydroxyacyl-CoA dehydrogenase (3-oxooctanoyl-CoA), EC 1.1.1.35, 1.1.1.211
   3-Oxooctanoyl-CoA + H+ + NADH <=> (S)-3-Hydroxyoctanoyl-CoA + NAD+  (cytosol)
   Genes: fadB [b3846] or fadJ [b2341]

32. Acetyl-CoA C-acyltransferase (octanoyl-CoA) (r), EC 2.3.1.9, 2.3.1.16
   Acetyl-CoA + Octanoyl-CoA (n-C8:0CoA) <=> 3-Oxodecanoyl-CoA + CoA  (cytosol)
   Genes: fadI [b2342] or fadA [b3845]

33. 3-hydroxyacyl-CoA dehydrogenase (3-oxodecanoyl-CoA), EC 1.1.1.35, 1.1.1.211
   3-Oxodecanoyl-CoA + H+ + NADH <=> (S)-3-Hydroxydecanoyl-CoA + NAD+  (cytosol)
   Genes: fadB [b3846] or fadJ [b2341]

34. Acetyl-CoA C-acyltransferase (decanoyl-CoA) (r), EC 2.3.1.9
   Acetyl-CoA + Decanoyl-CoA (n-C10:0CoA) <=> 3-Oxododecanoyl-CoA + CoA  (cytosol)
   Genes: fadA [b3845] or fadI [b2342]

35. 3-hydroxyacyl-CoA dehydrogenase (3-oxododecanoyl-CoA), EC 1.1.1.35, 1.1.1.211
   3-Oxododecanoyl-CoA + H+ + NADH <=> (S)-3-Hydroxydodecanoyl-CoA + NAD+  (cytosol)
   Genes: fadB [b3846] or fadJ [b2341]

36. Acetyl-CoA C-acyltransferase (dodecanoyl-CoA) (r), EC 2.3.1.9, 2.3.1.16
   Acetyl-CoA + Dodecanoyl-CoA (n-C12:0CoA) <=> 3-Oxotetradecanoyl-CoA + CoA  (cytosol)
   Genes: fadI [b2342] or fadA [b3845]

37. 3-hydroxyacyl-CoA dehydrogenase (3-oxotetradecanoyl-CoA), EC 1.1.1.35, 1.1.1.211
   3-Oxotetradecanoyl-CoA + H+ + NADH <=> (S)-3-Hydroxytetradecanoyl-CoA + NAD+  (cytosol)
   Genes: fadB [b3846] or fadJ [b2341]

38. Acetyl-CoA C-acetyltransferase, EC 2.3.1.9
   2 Acetyl-CoA <=> Acetoacetyl-CoA + CoA  (cytosol)
   Genes: atoB [b2224] or fadI [b2342] or fadA [b3845]

39. 3-hydroxyacyl-CoA dehydrogenase (acetoacetyl-CoA), EC 1.1.1.35
   Acetoacetyl-CoA + H+ + NADH <=> (S)-3-Hydroxybutanoyl-CoA + NAD+  (cytosol)
   Genes: fadB [b3846] or fadJ [b2341]

40. 3-hydroxyacyl-CoA dehydratase (3-hydroxybutanoyl-CoA), EC 4.2.1.150, 4.2.1.17, 4.2.1.55
   (S)-3-Hydroxybutanoyl-CoA <=> Crotonoyl-CoA + H2O  (cytosol)
   Genes: fadJ [b2341] or fadB [b3846]

41. Acyl-CoA dehydrogenase (butanoyl-CoA)
   Crotonoyl-CoA + FADH2 => Butanoyl-CoA + FAD  (cytosol)
   Genes: ydiO [b1695]

42. Acyl-CoA dehydrogenase (butanoyl-CoA), EC 1.3.99.3, 1.3.8.1, 1.3.99.-, 1.3.3.6, 1.3.8.7
   Butanoyl-CoA + FAD => Crotonoyl-CoA + FADH2  (cytosol)
   Genes: fadE [b0221]

Subsystem: Membrane Lipid Metabolism